One subsystem of modelGb7_bin9 (Angione-Lab/XTREAM-WP2-metabolic-modelling), a genome-scale metabolic model of an organism or community that the file does not name: 3 reactions and 1 gene.
The model file names no subsystems; reactions are grouped by the subsystem or pathway that their identifiers have in BiGG, VMH, KEGG or MetaCyc, so a group may be only a fragment of its pathway.

- ATP + Coenzyme A + Hexadecanoate (n-C16:0) → AMP + Palmitoyl-CoA (n-C16:0CoA) + Diphosphate in the cytosol. Fatty acid  CoA ligase  hexadecanoate (EC 6.2.1.3), encoded by NODE_26713_length_4218_cov_40_724478.
- ATP + Coenzyme A + Hexadecenoate (n-C16:1) → AMP + Hexadecenoyl-CoA (n-C16:1CoA) + Diphosphate in the cytosol. Fatty acid  CoA ligase  hexadecenoate, encoded by NODE_26713_length_4218_cov_40_724478.
- ATP + Coenzyme A + Octadecenoate (n-C18:1) → AMP + Octadecenoyl-CoA (n-C18:1CoA) + Diphosphate in the cytosol. Fatty acid  CoA ligase  octadecenoate, encoded by NODE_26713_length_4218_cov_40_724478.

Subsystem: Fatty acid activation